Folate biosynthesis in Clostridium sp. CAG:452
Subsystem of 1262810.0 (lanl/friendlyNets), a genome-scale metabolic model of Clostridium sp. CAG:452. It holds 3 reactions and 2 genes.
The model file names no subsystems; reactions are grouped by the subsystem or pathway that their identifiers have in BiGG, VMH, KEGG or MetaCyc, so a group may be only a fragment of its pathway.

1. 2,5-Diaminopyrimidine nucleoside triphosphate mutase, EC 3.5.4.16
   2,5-Diaminopyrimidine nucleoside triphosphate ⇌ 2,5-Diamino-6-(5'-triphosphoryl-3',4'-trihydroxy-2'-oxopentyl)- amino-4-oxopyrimidine  (cytosol)
   Genes: CDD26577.1

2. 7,8-dihydropteroate:L-glutamate ligase (ADP-forming), EC 6.3.2.12, 6.3.2.17
   Dihydropteroate + ATP + L-Glutamate → ADP + Phosphate + H+ + Dihydrofolate  (cytosol)
   Genes: CDD26566.1 and CDD26566.1

3. Tetrahydrofolate:L-glutamate gamma-ligase (ADP-forming), EC 6.3.2.17
   ATP + L-Glutamate + Tetrahydrofolate → THF-L-glutamate + ADP + Phosphate + H+  (cytosol)
   Genes: CDD26566.1

Genes: CDD26577.1, CDD26566.1